One subsystem of simulation_71 (FioSysBio/findtargetsweb), a genome-scale metabolic model of Pseudomonas aeruginosa PAO1: 7 reactions and 6 genes.
The model file names no subsystems; reactions are grouped by the subsystem or pathway that their identifiers have in BiGG, VMH, KEGG or MetaCyc, so a group may be only a fragment of its pathway.

1. Propanoate:CoA ligase (AMP-forming), EC 6.2.1.1, 6.2.1.17
   PPi + Propionyladenylate => ATP + H+ + Propionate  (cytoplasm)
   Genes: acsB or acsA or PA3568 or PA2555 Closed in the default model.

2. ATP:acetate phosphotransferase, EC 2.7.2.1, 2.7.2.15
   ATP + H+ + Propionate => ADP + Propionyl phosphate  (cytoplasm)
   Genes: ackA Closed in the default model.

3. acetyl-CoA:phosphate acetyltransferase, EC 2.3.1.-, 2.3.1.222, 2.3.1.8
   CoA + Propionyl phosphate => Phosphate + H+ + Propionyl-CoA  (cytoplasm)
   Genes: pta Closed in the default model.

4. Propinol adenylate:CoA ligase (AMP-forming), EC 6.2.1.1, 6.2.1.17
   AMP + Propionyl-CoA => CoA + Propionyladenylate  (cytoplasm)
   Genes: acsB or acsA or PA3568 or PA2555

5. Propinol adenylate:CoA ligase (AMP-forming), EC 6.2.1.1, 6.2.1.17
   CoA + Propionyladenylate => AMP + Propionyl-CoA  (cytoplasm)
   Genes: acsB or acsA or PA3568 or PA2555

6. acetyl-CoA:phosphate acetyltransferase, EC 2.3.1.-, 2.3.1.222, 2.3.1.8
   Phosphate + H+ + Propionyl-CoA => CoA + Propionyl phosphate  (cytoplasm)
   Genes: pta Closed in the default model.

7. ATP:acetate phosphotransferase, EC 2.7.2.1, 2.7.2.15
   ADP + Propionyl phosphate => ATP + H+ + Propionate  (cytoplasm)
   Genes: ackA Closed in the default model.

Subsystem: Propanoate metabolism